Quorum sensing - Burkholderia cenocepacia HI2424
KEGG pathway bch02024
Organism: Burkholderia cenocepacia HI2424 (Prokaryotes > Bacteria > Betaproteobacteria > Burkholderia)
The steps and any description are KEGG's general ones. This genome's genes are matched to them by orthology.
Class: Cellular Processes > Cellular community - prokaryotes

Interactions and regulation (reference wiring, genes placed by orthology):
  Bcen2424_4726 [rhlI] is linked to Bcen2424_4724 [solR] via N-Octanoyl-L-homoserine lactone.
  Bcen2424_4724 [solR] induces expression of Bcen2424_4726 [rhlI].
  Bcen2424_4724 [solR] acts indirectly on Bcen2424_6599 [zmpA], Bcen2424_5066 [zmpB], Bcen2424_5874 [aidA]/Bcen2424_5875 [aidA]/Bcen2424_4278 [aidA] and Bcen2424_3176 [bcl]/Bcen2424_3177 [bcl]/Bcen2424_3178 [bcl].
  Bcen2424_3555 [rpfF] is linked to Bcen2424_3554 [gmr] via cis-2-Dodecenoic acid.
  Bcen2424_3554 [gmr] acts indirectly on Bcen2424_6599 [zmpA], Bcen2424_5066 [zmpB], Bcen2424_5874 [aidA]/Bcen2424_5875 [aidA]/Bcen2424_4278 [aidA] and Bcen2424_3176 [bcl]/Bcen2424_3177 [bcl]/Bcen2424_3178 [bcl].
  Bcen2424_3180 [cepR2] acts indirectly on Bcen2424_6599 [zmpA], Bcen2424_5066 [zmpB], Bcen2424_5874 [aidA]/Bcen2424_5875 [aidA]/Bcen2424_4278 [aidA] and Bcen2424_3176 [bcl]/Bcen2424_3177 [bcl]/Bcen2424_3178 [bcl].
  Bcen2424_2541 [crp]/Bcen2424_4294 [crp] induces expression of Bcen2424_2599 [zur].
  Bcen2424_4724 [solR] induces expression of Bcen2424_1199 [qsmR].
  Bcen2424_1199 [qsmR] induces expression of Bcen2424_0252 [flhC] and Bcen2424_0251 [flhD].

Genes:
  Bcen2424_1531: RNA chaperone Hfq [K03666]
  Bcen2424_1807: RNA-binding protein Hfq [K03666]
  Bcen2424_0534: anthranilate synthase, component I [K01657; EC 4.1.3.27]
  Bcen2424_0533: anthranilate synthase, component II [K01658; EC 4.1.3.27]
  Bcen2424_4726: autoinducer synthesis protein [K13061; EC 2.3.1.184]
  Bcen2424_5097: alpha/beta hydrolase [K18100; EC 2.4.1.-]
  Bcen2424_5095: glycosyl transferase, family 28 [K18101; EC 2.4.1.-]
  Bcen2424_0875: rhamnosyltransferase [K12990; EC 2.4.1.-]
  Bcen2424_5093: rhamnosyltransferase [K12990; EC 2.4.1.-]
  Bcen2424_6638: rhamnosyltransferase [K12990; EC 2.4.1.-]
  Bcen2424_0738: 3-deoxy-D-arabinoheptulosonate-7-phosphate synthase [K01626; EC 2.5.1.54]
  Bcen2424_5607: 3-deoxy-D-arabinoheptulosonate-7-phosphate synthase [K01626; EC 2.5.1.54]
  Bcen2424_0251: Flagellar transcriptional activator, FlhD subunit [K02403]
  Bcen2424_0252: Flagellar transcriptional activator, FlhC subunit [K02402]
  Bcen2424_2284: two component transcriptional regulator, winged helix family [K07667]
  Bcen2424_1234: extracellular solute-binding protein, family 1 [K02055]
  Bcen2424_3629: extracellular solute-binding protein, family 1 [K02055]
  Bcen2424_3919: extracellular solute-binding protein, family 1 [K02055]
  Bcen2424_5486: ABC transporter, periplasmic substrate-binding protein [K02055]
  Bcen2424_1684: extracellular solute-binding protein, family 1 [K02055]
  Bcen2424_4491: extracellular solute-binding protein, family 1 [K02055]
  Bcen2424_1232: binding-protein-dependent transport systems inner membrane component [K02053]
  Bcen2424_1233: binding-protein-dependent transport systems inner membrane component [K02053]
  Bcen2424_3633: binding-protein-dependent transport systems inner membrane component [K02053]
  Bcen2424_3921: binding-protein-dependent transport systems inner membrane component [K02053]
  Bcen2424_5485: binding-protein-dependent transport systems inner membrane component [K02053]
  Bcen2424_5488: binding-protein-dependent transport systems inner membrane component [K02053]
  Bcen2424_1687: binding-protein-dependent transport systems inner membrane component [K02053]
  Bcen2424_3634: binding-protein-dependent transport systems inner membrane component [K02054]
  Bcen2424_3920: binding-protein-dependent transport systems inner membrane component [K02054]
  Bcen2424_1686: carbohydrate ABC transporter membrane protein 1, CUT1 family [K02054]
  Bcen2424_1231: ABC transporter related protein [K02052]
  Bcen2424_3635: ABC transporter related [K02052]
  Bcen2424_3918: spermidine/putrescine ABC transporter ATPase subunit [K02052]
  Bcen2424_5487: ABC transporter related [K02052]
  Bcen2424_1685: ABC transporter related protein [K02052]
  Bcen2424_0278: amino acid/amide ABC transporter substrate-binding protein, HAAT family [K01999]
  Bcen2424_2255: amino acid/amide ABC transporter substrate-binding protein, HAAT family [K01999]
  Bcen2424_0089: amino acid/amide ABC transporter substrate-binding protein, HAAT family [K01999]
  Bcen2424_0085: amino acid/amide ABC transporter substrate-binding protein, HAAT family [K01999]
  Bcen2424_0114: amino acid/amide ABC transporter substrate-binding protein, HAAT family [K01999]
  Bcen2424_1165: amino acid/amide ABC transporter substrate-binding protein, HAAT family [K01999]
  Bcen2424_2477: amino acid/amide ABC transporter substrate-binding protein, HAAT family [K01999]
  Bcen2424_4095: amino acid/amide ABC transporter substrate-binding protein, HAAT family [K01999]
  Bcen2424_3474: amino acid/amide ABC transporter substrate-binding protein, HAAT family [K01999]
  Bcen2424_5019: L-isoleucine-binding protein / L-leucine-binding protein / L-valine-binding protein [K01999]
  Bcen2424_6092: amino acid/amide ABC transporter substrate-binding protein, HAAT family [K01999]
  Bcen2424_3583: amino acid/amide ABC transporter substrate-binding protein, HAAT family [K01999]
  Bcen2424_6643: amino acid/amide ABC transporter substrate-binding protein, HAAT family [K01999]
  Bcen2424_3492: amino acid/amide ABC transporter substrate-binding protein, HAAT family [K01999]
  Bcen2424_4359: amino acid/amide ABC transporter substrate-binding protein, HAAT family [K01999]
  Bcen2424_6148: amino acid/amide ABC transporter substrate-binding protein, HAAT family [K01999]
  Bcen2424_5315: amino acid/amide ABC transporter substrate-binding protein, HAAT family [K01999]
  Bcen2424_5309: amino acid/amide ABC transporter substrate-binding protein, HAAT family [K01999]
  Bcen2424_6393: amino acid/amide ABC transporter substrate-binding protein, HAAT family [K01999]
  Bcen2424_2497: amino acid/amide ABC transporter membrane protein 1, HAAT family [K01997]
  Bcen2424_0086: amino acid/amide ABC transporter membrane protein 1, HAAT family [K01997]
  Bcen2424_0090: amino acid/amide ABC transporter membrane protein 1, HAAT family [K01997]
  Bcen2424_1414: amino acid/amide ABC transporter membrane protein 1, HAAT family [K01997]
  Bcen2424_5018: L-valine ABC transporter membrane protein / L-isoleucine ABC transporter membrane protein / L-leucine ABC transporter membrane protein [K01997]
  Bcen2424_6091: amino acid/amide ABC transporter membrane protein 1, HAAT family [K01997]
  Bcen2424_3584: amino acid/amide ABC transporter membrane protein 1, HAAT family / amino acid/amide ABC transporter membrane protein 2, HAAT family [K01997, K01998]
  Bcen2424_6644: amino acid/amide ABC transporter membrane protein 1, HAAT family [K01997]
  Bcen2424_0091: amino acid/amide ABC transporter membrane protein 2, HAAT family / amino acid/amide ABC transporter ATP-binding protein 1, HAAT family [K01995, K01998]
  Bcen2424_2496: amino acid/amide ABC transporter membrane protein 2, HAAT family [K01998]
  Bcen2424_0087: amino acid/amide ABC transporter membrane protein 2, HAAT family [K01998]
  Bcen2424_1415: amino acid/amide ABC transporter membrane protein 2, HAAT family [K01998]
  Bcen2424_5017: L-leucine ABC transporter membrane protein / L-valine ABC transporter membrane protein / L-isoleucine ABC transporter membrane protein [K01998]
  Bcen2424_6645: amino acid/amide ABC transporter membrane protein 2, HAAT family [K01998]
  Bcen2424_6090: amino acid/amide ABC transporter membrane protein 2, HAAT family [K01998]
  Bcen2424_2495: amino acid/amide ABC transporter ATP-binding protein 1, HAAT family [K01995]
  Bcen2424_0083: amino acid/amide ABC transporter ATP-binding protein 1, HAAT family [K01995]
  Bcen2424_1416: amino acid/amide ABC transporter ATP-binding protein 1, HAAT family [K01995]
  Bcen2424_5016: L-leucine ABC transporter ATP-binding protein / L-valine ABC transporter ATP-binding protein / L-isoleucine ABC transporter ATP-binding protein [K01995]
  Bcen2424_6646: amino acid/amide ABC transporter ATP-binding protein 1, HAAT family [K01995]
  Bcen2424_6089: amino acid/amide ABC transporter ATP-binding protein 1, HAAT family [K01995]
  Bcen2424_3585: amino acid/amide ABC transporter ATP-binding protein 1, HAAT family [K01995]
  Bcen2424_2494: amino acid/amide ABC transporter ATP-binding protein 2, HAAT family [K01996]
  Bcen2424_6088: amino acid/amide ABC transporter ATP-binding protein 2, HAAT family [K01996]
  Bcen2424_0084: amino acid/amide ABC transporter ATP-binding protein 2, HAAT family [K01996]
  Bcen2424_0092: amino acid/amide ABC transporter ATP-binding protein 2, HAAT family [K01996]
  Bcen2424_5015: L-leucine ABC transporter ATP-binding protein / L-isoleucine ABC transporter ATP-binding protein / L-valine ABC transporter ATP-binding protein [K01996]
  Bcen2424_6647: amino acid/amide ABC transporter ATP-binding protein 2, HAAT family [K01996]
  Bcen2424_1417: amino acid/amide ABC transporter ATP-binding protein 2, HAAT family [K01996]
  Bcen2424_3586: amino acid/amide ABC transporter ATP-binding protein 2, HAAT family [K01996]
  Bcen2424_4724: transcriptional regulator, LuxR family [K19666]
  Bcen2424_3180: transcriptional regulator, LuxR family [K20540]
  Bcen2424_3555: Enoyl-CoA hydratase/isomerase [K13816]
  Bcen2424_3554: diguanylate cyclase/phosphodiesterase [K14051; EC 3.1.4.52]
  Bcen2424_6599: ZmpA -like peptidase, Metallo peptidase, MEROPS family M04 [K20273]
  Bcen2424_5066: Propeptide, peptidase M4 and M36 [K20274]
  Bcen2424_5874: conserved hypothetical protein [K20275]
  Bcen2424_5875: conserved hypothetical protein [K20275]
  Bcen2424_4278: conserved hypothetical protein [K20275]
  Bcen2424_3176: Fucose-binding lectin II [K20277]
  Bcen2424_3177: Fucose-binding lectin II [K20277]
  Bcen2424_3178: Fucose-binding lectin II [K20277]
  Bcen2424_6272: AMP-dependent synthetase and ligase [K01897; EC 6.2.1.3]
  Bcen2424_3256: AMP-dependent synthetase and ligase [K01897; EC 6.2.1.3]
  Bcen2424_1534: AMP-dependent synthetase and ligase [K01897; EC 6.2.1.3]
  Bcen2424_0546: AMP-dependent synthetase and ligase [K01897; EC 6.2.1.3]
  Bcen2424_2558: AMP-dependent synthetase and ligase [K01897; EC 6.2.1.3]
  Bcen2424_2541: transcriptional regulator, Crp/Fnr family [K10914]
  Bcen2424_4294: cyclic nucleotide-binding protein [K10914]
  Bcen2424_2599: ferric uptake regulator, Fur family [K09823]
  Bcen2424_1199: transcriptional regulator, IclR family [K20329]
  Bcen2424_4731: GTP cyclohydrolase II [K01497; EC 3.5.4.25]
  Bcen2424_0960: 5-amino-6-(5-phosphoribosylamino)uracil reductase / diaminohydroxyphosphoribosylaminopyrimidine deaminase [K11752; EC 3.5.4.26, 1.1.1.193]
  Bcen2424_5055: protein of unknown function DUF606 [K09936]
  Bcen2424_1624: RND efflux system, outer membrane lipoprotein, NodT family [K18139]
  Bcen2424_2607: RND efflux system, outer membrane lipoprotein, NodT family [K18139]
  Bcen2424_5965: RND efflux system, outer membrane lipoprotein, NodT family [K18139]
  Bcen2424_6206: RND efflux system, outer membrane lipoprotein, NodT family [K18139]
  Bcen2424_3894: RND efflux system, outer membrane lipoprotein, NodT family [K18139]
  Bcen2424_5542: extracellular solute-binding protein, family 5 [K15580]
  Bcen2424_5541: binding-protein-dependent transport systems inner membrane component [K15581]
  Bcen2424_5540: binding-protein-dependent transport systems inner membrane component [K15582]
  Bcen2424_5539: oligopeptide/dipeptide ABC transporter, ATPase subunit [K15583]
  Bcen2424_5538: oligopeptide/dipeptide ABC transporter, ATPase subunit [K10823]
  Bcen2424_6679: ABC-type dipeptide transport system periplasmic component [K02035]
  Bcen2424_6565: extracellular solute-binding protein, family 5 [K02035]
  Bcen2424_4585: extracellular solute-binding protein, family 5 [K02035]
  Bcen2424_4591: extracellular solute-binding protein, family 5 [K02035]
  Bcen2424_6678: binding-protein-dependent transport systems inner membrane component [K02033]
  Bcen2424_6564: binding-protein-dependent transport systems inner membrane component [K02033]
  Bcen2424_4592: binding-protein-dependent transport systems inner membrane component [K02033]
  Bcen2424_6563: binding-protein-dependent transport systems inner membrane component [K02034]
  Bcen2424_6677: binding-protein-dependent transport systems inner membrane component [K02034]
  Bcen2424_4593: binding-protein-dependent transport systems inner membrane component [K02034]
  Bcen2424_6562: ABC transporter related protein [K02031]
  Bcen2424_6676: ABC transporter related protein [K02031]
  Bcen2424_4594: ABC transporter related [K02031]
  Bcen2424_4595: ABC transporter related [K02032]
  Bcen2424_3163: protein translocase subunit yidC [K03217]
  Bcen2424_4563: peptidase MprA, Serine peptidase, MEROPS family S08A [K14645; EC 3.4.21.-]
  Bcen2424_0334: protein translocase subunit secE/sec61 gamma [K03073]
  Bcen2424_2250: protein translocase subunit secG [K03075]
  Bcen2424_0368: protein translocase subunit secY/sec61 alpha [K03076]
  Bcen2424_0721: protein translocase subunit yajC [K03210]
  Bcen2424_0569: protein translocase subunit secA [K03070; EC 7.4.2.8]
  Bcen2424_2809: signal recognition particle-docking protein FtsY [K03110]
  Bcen2424_2854: protein translocase subunit secB [K03071]
  Bcen2424_0590: signal recognition particle subunit FFH/SRP54 (srp54) [K03106; EC 3.6.5.4]
  Bcen2424_4462: phosphoesterase [K01114; EC 3.1.4.3]
